2,5-xylenol and 3,5-xylenol degradation in an organism or community that the file does not name
Subsystem of R_gnavus (DriesClose/Validation-PaRMMoSaHN), a genome-scale metabolic model of an organism or community that the file does not name. It holds 12 reactions and 5 genes.

reaction | equation | compartment | EC | gene rule | PMID
rxn00958_c0: 4-Hydroxybenzaldehyde:NADP+ oxidoreductase | H2O + NADP + p-Hydroxybenzaldehyde ⇌ 2 H+ + NADPH + 4-Hydroxybenzoate | cytosol | 1.2.1.7 | BPNJPA_14555 | -
rxn01033_c0: benzaldehyde:NADP+ oxidoreductase | H2O + NADP + Benzaldehyde ⇌ 2 H+ + NADPH + Benzoate | cytosol | 1.2.1.7 | BPNJPA_14555 | -
rxn01597_c0: cyclohexanol:NAD+ oxidoreductase | H+ + NADH + Cyclohexanone ⇌ NAD + Hexalin | cytosol | 1.1.1.245 | BPNJPA_13370 | -
rxn01902_c0: Phenylethylalcohol:NAD+ oxidoreductase | NAD + 2-phenylethanol ⇌ H+ + NADH + alpha-Tolualdehyde | cytosol | 1.1.1.1 | BPNJPA_00800 | -
rxn02749_c0: (R)-2-Methylmalate hydro-lyase | D-Citramalate ⇌ H2O + Citraconate | cytosol | 4.2.1.35 | BPNJPA_05040 and BPNJPA_05045 | -
rxn02996_c0: 4-Hydroxyphenylethanol:NAD+ oxidoreductase | NAD + Tyrosol ⇌ H+ + NADH + 4-Hydroxyphenylacetaldehyde | cytosol | 1.1.1.1 | BPNJPA_00800 | -
rxn03601_c0: p-Methylbenzaldehyde:NADP+ oxidoreductase | H2O + NADP + p-Tolualdehyde ⇌ 2 H+ + NADPH + Toluate | cytosol | 1.2.1.7 | BPNJPA_14555 | -
rxn12782_c0: Benzaldehyde dehydrogenase | H2O + NAD + p-Tolualdehyde ⇌ 2 H+ + NADH + Toluate | cytosol | 1.2.1.7 | BPNJPA_14555 | -
rxn03934_c0: rxn03934 | H2O + NADP + o-Tolualdehyde ⇌ 2 H+ + NADPH + o-Toluate | cytosol | 1.2.1.7 | BPNJPA_14555 | -
rxn03935_c0: rxn03935 | H2O + NADP + m-Tolualdehyde ⇌ 2 H+ + NADPH + m-toluate | cytosol | 1.2.1.7 | BPNJPA_14555 | -
rxn12781_c0: Benzaldehyde dehydrogenase | H2O + NAD + m-Tolualdehyde ⇌ 2 H+ + NADH + m-toluate | cytosol | 1.2.1.7 | BPNJPA_14555 | -
rxn07481_c0: 3-hydroxybenzaldehyde:NADP+ oxidoreductase | H2O + NADP + 3-Hydroxybenzaldehyde ⇌ 2 H+ + NADPH + 3-Hydroxybenzoate | cytosol | 1.2.1.7 | BPNJPA_14555 | -

Genes: BPNJPA_14555, BPNJPA_13370, BPNJPA_00800, BPNJPA_05040, BPNJPA_05045